iRJ1321_auto (pwendering/respiration_modelling): Modeling: Transport, chloroplast
Organism: an organism or community that the file does not name
81 reactions and 24 genes.

reaction | equation | compartment | EC | gene rule | PMID
Tr_3MOBt_h: 3-Methyl-2-oxobutanoate transport, chloroplast | 3-Methyl-2-oxobutanoic acid [chloroplast] ⇌ 3-Methyl-2-oxobutanoic acid [cytoplasm] | several | - | - | -
Tr_3PG(pi)thr_c: 3-Phospho-D-glycerate transport via triose phosphate translocator (from chloroplast) | Orthophosphate [chloroplast] + D-Glycerate 3-phosphate [cytoplasm] ⇌ Orthophosphate [cytoplasm] + D-Glycerate 3-phosphate [chloroplast] | several | - | Naga_100056g29 or Naga_100100g11 | -
Tr_4ABUTt_h: 4-aminobutanoate transport via diffusion, chloroplast | 4-Aminobutanoate [cytoplasm] ⇌ 4-Aminobutanoate [chloroplast] | several | - | - | -
Tr_ACCOAth_c: Acetyl-CoA:CoA antiporter, chloroplast | Acetyl coenzyme A [cytoplasm] + CoA [chloroplast] ⇌ CoA [cytoplasm] + Acetyl coenzyme A [chloroplast] | several | - | Naga_102884g1 | -
Tr_ACSERthi_c: efflux pump for O-acetylserine, chloroplast | O-Acetyl-L-serine [chloroplast] ⇌ O-Acetyl-L-serine [cytoplasm] | several | - | Naga_100044g26 | -
Tr_ACt_h: acetate transport, chloroplast | Acetate [cytoplasm] → Acetate [chloroplast] | several | - | - | -
Tr_ADPHt_h: ADP:H+ symporter, chloroplast | H+ [cytoplasm] + Adenosine 5-diphosphate [cytoplasm] ⇌ H+ [chloroplast] + Adenosine 5-diphosphate [chloroplast] | several | - | Naga_100029g32 or Naga_100028g9 or Naga_100067g18 or Naga_100061g8 | -
Tr_AKGMALth_c: aKG/malate antiport | 2-Oxoglutarate [cytoplasm] + L-Malate [chloroplast] ⇌ 2-Oxoglutarate [chloroplast] + L-Malate [cytoplasm] | several | - | - | -
Tr_AMETt2h_c: S-Adenosyl-L-methionine reversible transport, chloroplast | S-Adenosyl-L-methionine [cytoplasm] + S-Adenosyl-L-homocysteine [chloroplast] ⇌ S-Adenosyl-L-homocysteine [cytoplasm] + S-Adenosyl-L-methionine [chloroplast] | several | - | - | -
Tr_AMPt_h: AMP transport, chloroplast | Adenosine 5-monophosphate [chloroplast] ⇌ Adenosine 5-monophosphate [cytoplasm] | several | - | - | -
Tr_ASPSAt_h: aspartate semialdehyde transport, chloroplast | L-Aspartate 4-semialdehyde [chloroplast] ⇌ L-Aspartate 4-semialdehyde [cytoplasm] | several | - | - | -
Tr_ASPt_h: Amino acid transporter (asp-L), chloroplast | H+ [cytoplasm] + L-Aspartate [cytoplasm] ⇌ L-Aspartate [chloroplast] + H+ [chloroplast] | several | - | - | -
Tr_ATP(3h)t_h: ADP/ATP transporter, chloroplast | 3 H+ [cytoplasm] + Adenosine 5-diphosphate [cytoplasm] + Adenosine 5-triphosphate [chloroplast] → 3 H+ [chloroplast] + Adenosine 5-triphosphate [cytoplasm] + Adenosine 5-diphosphate [chloroplast] | several | - | (Naga_100028g9) or (Naga_100029g32) or (Naga_100061g8) or (Naga_100067g18) | -
Tr_CTPt_h: Plastid nucleotide transporter (CTP/ATP antiport) | Adenosine 5-triphosphate [chloroplast] + Cytidine 5-triphosphate [cytoplasm] ⇌ Adenosine 5-triphosphate [cytoplasm] + Cytidine 5-triphosphate [chloroplast] | several | - | Naga_100029g32 or Naga_100028g9 or Naga_100067g18 or Naga_100061g8 | -
Tr_c140h_c: fatty acid transport (14:0) | Tetradecanoate [chloroplast] ⇌ Tetradecanoate [cytoplasm] | several | - | - | -
Tr_c160h_c: fatty acid transport (16:0) | Hexadecanoic acid [chloroplast] ⇌ Hexadecanoic acid [cytoplasm] | several | - | - | -
Tr_c160m_c: fatty acid transport (16:0) | Hexadecanoic acid [mitochondrion] ⇌ Hexadecanoic acid [cytoplasm] | several | - | - | -
Tr_c161h_c: fatty acid transport (16:1) | palmitoleate [chloroplast] ⇌ palmitoleate [cytoplasm] | several | - | - | -
Tr_c180h_c: fatty acid transport (18:0) | Octadecanoic acid [chloroplast] ⇌ Octadecanoic acid [cytoplasm] | several | - | - | -
Tr_c181h_c: fatty acid transport (18:1) | (9Z)-Octadecenoic acid [chloroplast] ⇌ (9Z)-Octadecenoic acid [cytoplasm] | several | - | - | -
Tr_c182h_c: fatty acid transport (18:2) | Linoleate [chloroplast] ⇌ Linoleate [cytoplasm] | several | - | - | -
Tr_c183h_c: fatty acid transport (18:3) | (9Z,12Z,15Z)-Octadecatrienoic acid [chloroplast] ⇌ (9Z,12Z,15Z)-Octadecatrienoic acid [cytoplasm] | several | - | - | -
Tr_c204h_c: fatty acid transport (20:4) | Arachidonic acid [chloroplast] ⇌ Arachidonic acid [cytoplasm] | several | - | - | -
Tr_c205h_c: fatty acid transport (20:5) | (5Z,8Z,11Z,14Z,17Z)-Icosapentaenoic acid [chloroplast] ⇌ (5Z,8Z,11Z,14Z,17Z)-Icosapentaenoic acid [cytoplasm] | several | - | - | -
Tr_CMPt_h: CMP transport via diffusion, chloroplast | Cytidine-5-monophosphate [chloroplast] ⇌ Cytidine-5-monophosphate [cytoplasm] | several | - | - | -
Tr_CO2t_h: CO2 chloroplast transport | CO2 [cytoplasm] ⇌ CO2 [chloroplast] | several | - | - | -
Tr_COAt_h: CoA transporter, chloroplast | CoA [cytoplasm] ⇌ CoA [chloroplast] | several | - | - | -
Tr_cobT_h: cobalt transport, diffusion | Cobalt [cytoplasm] ⇌ Cobalt [chloroplast] | several | - | - | -
Tr_CYSt_h: cysteine transport, chloroplast | L-Cysteine [chloroplast] ⇌ L-Cysteine [cytoplasm] | several | - | - | -
Tr_DHAP(pi)thr: Dihydroxyacetone phosphate transport via triose-phosphate translocator | Orthophosphate [chloroplast] + Dihydroxyacetone phosphate [cytoplasm] ⇌ Orthophosphate [cytoplasm] + Dihydroxyacetone phosphate [chloroplast] | several | - | Naga_100056g29 or Naga_100100g11 | -
Tr_DHAP(pi)thr_m: Dihydroxyacetone phosphate transport via triose-phosphate translocator | Orthophosphate [mitochondrion] + Dihydroxyacetone phosphate [cytoplasm] ⇌ Orthophosphate [cytoplasm] + Dihydroxyacetone phosphate [mitochondrion] | several | - | Naga_100056g29 or Naga_100100g11 | -
Tr_ETOHt_h: ethanol transport to chloroplast (diffusion) | Ethanol [cytoplasm] ⇌ Ethanol [chloroplast] | several | - | - | -
Tr_FADH2t_h: FADH2 transport, chloroplast | FADH2 [cytoplasm] ⇌ FADH2 [chloroplast] | several | - | - | -
Tr_FADt_h: FAD transport by free diffusion, chloroplast | Flavin adenine dinucleotide [cytoplasm] ⇌ Flavin adenine dinucleotide [chloroplast] | several | - | - | -
Tr_FE2t_h: ferrous iron transport, chloroplast | Fe2+ [cytoplasm] ⇌ Fe2+ [chloroplast] | several | - | Naga_100048g4 or Naga_100161g8 | -
Tr_FORthi_c: formate transport out via proton symport, chloroplast | H+ [chloroplast] + Formate [chloroplast] ⇌ H+ [cytoplasm] + Formate [cytoplasm] | several | - | Naga_100046g36 or Naga_100100g7 | -
Tr_G3P(pi)thr_c: D-Glyceraldehyde 3-phosphate transport via triose phosphate translocator (from chloroplast) | Orthophosphate [cytoplasm] + D-Glyceraldehyde 3-phosphate [chloroplast] ⇌ Orthophosphate [chloroplast] + D-Glyceraldehyde 3-phosphate [cytoplasm] | several | - | Naga_100056g29 or Naga_100100g11 | -
Tr_G3P(pi)thr_m: D-Glyceraldehyde 3-phosphate transport via triose phosphate translocator | Orthophosphate [mitochondrion] + D-Glyceraldehyde 3-phosphate [cytoplasm] → Orthophosphate [cytoplasm] + D-Glyceraldehyde 3-phosphate [mitochondrion] | several | - | Naga_100056g29 or Naga_100100g11 | - Closed in the default model.
Tr_GALt_h: Galactose:H+ symporter, chloroplast | H+ [cytoplasm] + D-Galactose [cytoplasm] ⇌ H+ [chloroplast] + D-Galactose [chloroplast] | several | - | Naga_100018g2 or Naga_100017g13 | -
Tr_GLNt_h: Vacuolar amino acid transporter (gln-L), chloroplast | H+ [cytoplasm] + L-Glutamine [cytoplasm] ⇌ L-Glutamine [chloroplast] + H+ [chloroplast] | several | - | Naga_100115g17 | -
Tr_GLUth_c: Amino acid transporter (glu-L), chloroplast | L-Glutamate [chloroplast] + H+ [chloroplast] ⇌ L-Glutamate [cytoplasm] + H+ [cytoplasm] | several | - | - | -
Tr_GLYC3Pth_c: glpT; glycerol 3-phosphate transport (chloroplast) | sn-Glycerol 3-phosphate [chloroplast] ⇌ sn-Glycerol 3-phosphate [cytoplasm] | several | - | Naga_100044g26 | -
Tr_GLYt_h: Amino acid transporter (gly), chloroplast | H+ [cytoplasm] + Glycine [cytoplasm] ⇌ H+ [chloroplast] + Glycine [chloroplast] | several | - | (Naga_100002g110) or (Naga_100069g20) | -
Tr_H2St_h: Hydrogen sulfide diffusion between the cytosol and chloroplast | Hydrogen sulfide [chloroplast] ⇌ Hydrogen sulfide [cytoplasm] | several | - | - | -
Tr_H2t_h: hydrogen transport, chloroplast | Hydrogen [cytoplasm] ⇌ Hydrogen [chloroplast] | several | - | - | -
Tr_HCO3(h)thi_h: hco3 transport, chloroplast | H+ [cytoplasm] + Bicarbonate [cytoplasm] → H+ [chloroplast] + Bicarbonate [chloroplast] | several | - | - | -
Tr_HCYSt_h: homocysteine transport, chloropalst | L-Homocysteine [cytoplasm] ⇌ L-Homocysteine [chloroplast] | several | - | - | -
Tr_HISt_h: Amino acid transporter (his-L), chloroplast | H+ [cytoplasm] + L-Histidine [cytoplasm] ⇌ H+ [chloroplast] + L-Histidine [chloroplast] | several | - | (Naga_100002g110) or (Naga_100069g20) | -
Tr_ILEt_h: Vacuolar amino acid transporter (ile-L), chloroplast | H+ [cytoplasm] + L-Isoleucine [cytoplasm] ⇌ H+ [chloroplast] + L-Isoleucine [chloroplast] | several | - | Naga_100115g17 | -
Tr_LEUt_h: Vacuolar amino acid transporter (leu-L), chloroplast | H+ [cytoplasm] + L-Leucine [cytoplasm] ⇌ H+ [chloroplast] + L-Leucine [chloroplast] | several | - | Naga_100115g17 | -
Tr_LYSt_h: Amino acid transporter (Lys-L), chloroplast | H+ [chloroplast] + L-Lysine [chloroplast] ⇌ H+ [cytoplasm] + L-Lysine [cytoplasm] | several | - | - | -
Tr_MG2t_h: Divalent cation (Mg2+) transport system, chloroplast | Magnesium cation [cytoplasm] ⇌ Magnesium cation [chloroplast] | several | - | Naga_100001g16 | -
Tr_NADHth: nadh transport, chloroplast | Reduced nicotinamide adenine dinucleotide [cytoplasm] ⇌ Reduced nicotinamide adenine dinucleotide [chloroplast] | several | - | - | -
Tr_NADPHth: NADPH transport | Reduced nicotinamide adenine dinucleotide phosphate [chloroplast] → Reduced nicotinamide adenine dinucleotide phosphate [cytoplasm] | several | - | - | -
Tr_NADPth: NADP transport  by free diffusion, chloroplast | NADP+ [cytoplasm] ⇌ NADP+ [chloroplast] | several | - | - | -
Tr_NADth: nad transport, chloroplast | NAD+ [cytoplasm] → NAD+ [chloroplast] | several | - | - | -
Tr_NH4t_h: ammonia transport, chloroplast | Ammonia [cytoplasm] + H+ [cytoplasm] ⇌ H+ [chloroplast] + Ammonia [chloroplast] | several | - | - | -
Tr_NO2t_h: nitrite transport, chloroplast | Nitrite [cytoplasm] ⇌ Nitrite [chloroplast] | several | - | - | -
Tr_O2thr_h: O2 transport (diffusion), chloroplast | Oxygen [cytoplasm] ⇌ Oxygen [chloroplast] | several | - | - | -
Tr_ORNt_h: Ornithine transport from the cytosol to the chloroplast | L-Ornithine [cytoplasm] ⇌ L-Ornithine [chloroplast] | several | - | - | -
Tr_pa182t_h: pa182 transport (chloroplast) | Phosphatidate (18:2) [cytoplasm] ⇌ Phosphatidate (18:2) [chloroplast] | several | - | - | -
Tr_PA204t_h | Phosphatidate (20:4) [cytoplasm] ⇌ Phosphatidate (20:4) [chloroplast] | several | - | - | -
Tr_PA205t_h | Phosphatidate (20:5) [cytoplasm] ⇌ Phosphatidate (20:5) [chloroplast] | several | - | - | -
Tr_PAPSPAPthr_c: PAPS:PAP antiporter, chloroplast | Adenosine 3,5-bisphosphate [cytoplasm] + 3-Phosphoadenosine 5-phosphosulfate [chloroplast] ⇌ 3-Phosphoadenosine 5-phosphosulfate [cytoplasm] + Adenosine 3,5-bisphosphate [chloroplast] | several | - | (Naga_100075g10) or (Naga_100041g23) or (Naga_100013g82) | -
Tr_PEP(pi)th_c: Transport, chloroplast | Orthophosphate [cytoplasm] + Phosphoenolpyruvate [chloroplast] → Orthophosphate [chloroplast] + Phosphoenolpyruvate [cytoplasm] | several | - | Naga_100056g29 or Naga_100100g11 | -
Tr_PHEt_h: phenylalanine transport, chloroplast | L-Phenylalanine [cytoplasm] ⇌ L-Phenylalanine [chloroplast] | several | - | - | -
Tr_PHOt_h: Photon transport, chloroplast | photon [cytoplasm] ⇌ photon [chloroplast] | several | - | - | -
Tr_PPHNt_h: prephenate transport, chloroplast | Prephenate [cytoplasm] ⇌ Prephenate [chloroplast] | several | - | - | -
Tr_PYRt_m: pyruvate transport by free diffusion, mitochondrial | Pyruvate [cytoplasm] ⇌ Pyruvate [mitochondrion] | several | - | Naga_100015g45 or Naga_100004g81 | -
Tr_R5Pt_h: Ribose 5-phosphate exchange, chloroplast | Ribose 5-phosphate [cytoplasm] ⇌ Ribose 5-phosphate [chloroplast] | several | - | - | -
Tr_SERt_h: Amino acid transporter (ser-L), chloroplast | H+ [cytoplasm] + L-Serine [cytoplasm] ⇌ H+ [chloroplast] + L-Serine [chloroplast] | several | - | (Naga_100002g110) or (Naga_100069g20) | -
Tr_SO3t_h: sulfite tranport, chloroplast | Sulfite [cytoplasm] ⇌ Sulfite [chloroplast] | several | - | - | -
Tr_THRt_h: Amino acid transporter (thr-L), chloroplast | H+ [cytoplasm] + L-Threonine [cytoplasm] ⇌ H+ [chloroplast] + L-Threonine [chloroplast] | several | - | (Naga_100002g110) or (Naga_100069g20) | -
Tr_TRPt_h: Tryptophan permease, chloroplast | H+ [cytoplasm] + L-Tryptophan [cytoplasm] ⇌ H+ [chloroplast] + L-Tryptophan [chloroplast] | several | - | Naga_100115g17 | -
Tr_TYRt_h: Tyrosine permease, chloroplast | H+ [cytoplasm] + L-Tyrosine [cytoplasm] ⇌ H+ [chloroplast] + L-Tyrosine [chloroplast] | several | - | Naga_100115g17 | -
Tr_UDPGALt_h: UDP-galactose:UMP antiporter, chloroplast | UDP-D-galactose [cytoplasm] ⇌ UDP-D-galactose [chloroplast] | several | - | (Naga_100013g82) or (Naga_100041g23) or (Naga_100047g18) or (Naga_100075g10) | -
Tr_VALt_h: Amino acid transporter (val-L), chloroplast | H+ [cytoplasm] + L-Valine [cytoplasm] ⇌ H+ [chloroplast] + L-Valine [chloroplast] | several | - | (Naga_100002g110) or (Naga_100069g20) | -
NA1th: Voltage-sensitive Na+ channel, chloroplast | Sodium cation [cytoplasm] ⇌ Sodium cation [chloroplast] | several | - | - | -
Tr_PYRt_h: Sodium-dependent pyruvate transporter, chloroplast | Pyruvate [cytoplasm] + Sodium cation [chloroplast] ⇌ Pyruvate [chloroplast] + Sodium cation [cytoplasm] | several | - | Naga_100015g45 or Naga_100004g81 | -
Tr_UDPGt_h: UDP-glucose antiporter, chloroplast | UDP-glucose [cytoplasm] + Uridine 5-diphosphate [chloroplast] ⇌ UDP-glucose [chloroplast] + Uridine 5-diphosphate [cytoplasm] | several | - | (Naga_100013g82) or (Naga_100041g23) or (Naga_100047g18) or (Naga_100075g10) | -
Tr_UDPt_h: UDP transport via diffusion, chloroplast | Uridine 5-diphosphate [cytoplasm] ⇌ Uridine 5-diphosphate [chloroplast] | several | - | - | -